Peptidoglycan biosynthesis - Pseudomonas sp. Y39-6
KEGG pathway psyq00550
Organism: Pseudomonas sp. Y39-6 (Prokaryotes > Bacteria > other Gammaproteobacteria > Pseudomonas)
Derived from the reference map by orthology, which does not show that the pathway is active here.
Class: Metabolism > Glycan biosynthesis and metabolism

Peptidoglycan is a macromolecule made of long aminosugar strands cross-linked by short peptides. It forms the cell wall in bacteria surrounding the cytoplasmic membrane. The glycan strands are typically comprised of repeating N-acetylglucosamine (GlcNAc) and N-acetylmuramic acid (MurNAc) disaccharides. Each MurNAc is linked to a peptide of three to five amino acid residues. Disaccharide subunits are first assembled on the cytoplasmic side of the bacterial membrane on a polyisoprenoid anchor (lipid I and II). Polymerization of disaccharide subunits by transglycosylases and cross-linking of glycan strands by transpeptidases occur on the other side of the membrane. Bacterial cell wall biosynthesis inhibitors form a major class of antibiotics.

Reactions:
UDP-N-acetyl-alpha-D-glucosamine => UDP-N-acetyl-3-(1-carboxyvinyl)-D-glucosamine. Phosphoenolpyruvate + UDP-N-acetyl-alpha-D-glucosamine <=> UDP-N-acetyl-3-(1-carboxyvinyl)-D-glucosamine + Orthophosphate (R00660, EC 2.5.1.7). Catalysed by UDP-N-acetylglucosamine 1-carboxyvinyltransferase: murA (HXW90_05105).
UDP-N-acetyl-3-(1-carboxyvinyl)-D-glucosamine => UDP-N-acetylmuramate. UDP-N-acetylmuramate + NAD+ <=> UDP-N-acetyl-3-(1-carboxyvinyl)-D-glucosamine + NADH + H+ (R03191, EC 1.3.1.98). Catalysed by UDP-N-acetylmuramate dehydrogenase: murB (HXW90_18615).
UDP-N-acetylmuramate => UDP-N-acetylmuramoyl-L-alanine. ATP + UDP-N-acetylmuramate + L-Alanine <=> ADP + Orthophosphate + UDP-N-acetylmuramoyl-L-alanine (R03193, EC 6.3.2.8). Catalysed by UDP-N-acetylmuramate--alanine ligase: murC (HXW90_05340).
UDP-N-acetylmuramoyl-L-alanine => UDP-N-acetylmuramoyl-L-alanyl-D-glutamate. ATP + UDP-N-acetylmuramoyl-L-alanine + D-Glutamate <=> ADP + Orthophosphate + UDP-N-acetylmuramoyl-L-alanyl-D-glutamate (R02783, EC 6.3.2.9). Catalysed by UDP-N-acetylmuramoylalanine--D-glutamate ligase: HXW90_05325.
UDP-N-acetylmuramoyl-L-alanyl-gamma-D-glutamyl-L-lysine + D-Alanyl-D-alanine => UDPMurNAc(oyl-L-Ala-D-gamma-Glu-L-Lys-D-Ala-D-Ala). ATP + UDP-N-acetylmuramoyl-L-alanyl-gamma-D-glutamyl-L-lysine + D-Alanyl-D-alanine <=> ADP + Orthophosphate + UDPMurNAc(oyl-L-Ala-D-gamma-Glu-L-Lys-D-Ala-D-Ala) (R04573, EC 6.3.2.10). Catalysed by UDP-N-acetylmuramoyl-tripeptide--D-alanyl-D-alanine ligase: HXW90_05315.
UDPMurNAc(oyl-L-Ala-D-gamma-Glu-L-Lys-D-Ala-D-Ala) + di-trans,poly-cis-Undecaprenyl phosphate => MurAc(oyl-L-Ala-D-gamma-Glu-L-Lys-D-Ala-D-Ala)-diphospho-undecaprenol. UDPMurNAc(oyl-L-Ala-D-gamma-Glu-L-Lys-D-Ala-D-Ala) + di-trans,poly-cis-Undecaprenyl phosphate <=> UMP + MurAc(oyl-L-Ala-D-gamma-Glu-L-Lys-D-Ala-D-Ala)-diphospho-undecaprenol (R05629, EC 2.7.8.13). Catalysed by phospho-N-acetylmuramoyl-pentapeptide-transferase: HXW90_05320.
MurAc(oyl-L-Ala-D-gamma-Glu-L-Lys-D-Ala-D-Ala)-diphospho-undecaprenol => Undecaprenyl-diphospho-N-acetylmuramoyl-(N-acetylglucosamine)-L-alanyl-gamma-D-glutamyl-L-lysyl-D-alanyl-D-alanine. MurAc(oyl-L-Ala-D-gamma-Glu-L-Lys-D-Ala-D-Ala)-diphospho-undecaprenol + UDP-N-acetyl-alpha-D-glucosamine <=> Undecaprenyl-diphospho-N-acetylmuramoyl-(N-acetylglucosamine)-L-alanyl-gamma-D-glutamyl-L-lysyl-D-alanyl-D-alanine + UDP (R05662, EC 2.4.1.227). Catalysed by UDP-N-acetylglucosamine--N-acetylmuramyl-(pentapeptide) pyrophosphoryl-undecaprenol N-acetylglucosamine transferase: murG (HXW90_05335).
UDP-N-acetylmuramoyl-L-alanyl-D-glutamate => UDP-N-acetylmuramoyl-L-alanyl-gamma-D-glutamyl-meso-2,6-diaminopimelate. ATP + UDP-N-acetylmuramoyl-L-alanyl-D-glutamate + meso-2,6-Diaminoheptanedioate <=> ADP + Orthophosphate + UDP-N-acetylmuramoyl-L-alanyl-gamma-D-glutamyl-meso-2,6-diaminopimelate (R02788, EC 6.3.2.13). Catalysed by UDP-N-acetylmuramoyl-L-alanyl-D-glutamate--2,6-diaminopimelate ligase: HXW90_05310.
UDP-N-acetylmuramoyl-L-alanyl-gamma-D-glutamyl-meso-2,6-diaminopimelate + D-Alanyl-D-alanine => UDP-N-acetylmuramoyl-L-alanyl-D-glutamyl-6-carboxy-L-lysyl-D-alanyl-D-alanine. ATP + UDP-N-acetylmuramoyl-L-alanyl-gamma-D-glutamyl-meso-2,6-diaminopimelate + D-Alanyl-D-alanine <=> ADP + Orthophosphate + UDP-N-acetylmuramoyl-L-alanyl-D-glutamyl-6-carboxy-L-lysyl-D-alanyl-D-alanine (R04617, EC 6.3.2.10). Catalysed by UDP-N-acetylmuramoyl-tripeptide--D-alanyl-D-alanine ligase: HXW90_05315.
UDP-N-acetylmuramoyl-L-alanyl-D-glutamyl-6-carboxy-L-lysyl-D-alanyl-D-alanine + di-trans,poly-cis-Undecaprenyl phosphate => Undecaprenyl-diphospho-N-acetylmuramoyl-L-alanyl-D-glutamyl-meso-2,6-diaminopimeloyl-D-alanyl-D-alanine. UDP-N-acetylmuramoyl-L-alanyl-D-glutamyl-6-carboxy-L-lysyl-D-alanyl-D-alanine + di-trans,poly-cis-Undecaprenyl phosphate <=> UMP + Undecaprenyl-diphospho-N-acetylmuramoyl-L-alanyl-D-glutamyl-meso-2,6-diaminopimeloyl-D-alanyl-D-alanine (R05630, EC 2.7.8.13). Catalysed by phospho-N-acetylmuramoyl-pentapeptide-transferase: HXW90_05320.
Undecaprenyl-diphospho-N-acetylmuramoyl-L-alanyl-D-glutamyl-meso-2,6-diaminopimeloyl-D-alanyl-D-alanine => Undecaprenyl-diphospho-N-acetylmuramoyl-(N-acetylglucosamine)-L-alanyl-D-glutamyl-meso-2,6-diaminopimeloyl-D-alanyl-D-alanine. Undecaprenyl-diphospho-N-acetylmuramoyl-L-alanyl-D-glutamyl-meso-2,6-diaminopimeloyl-D-alanyl-D-alanine + UDP-N-acetyl-alpha-D-glucosamine <=> Undecaprenyl-diphospho-N-acetylmuramoyl-(N-acetylglucosamine)-L-alanyl-D-glutamyl-meso-2,6-diaminopimeloyl-D-alanyl-D-alanine + UDP (R05032, EC 2.4.1.227). Catalysed by UDP-N-acetylglucosamine--N-acetylmuramyl-(pentapeptide) pyrophosphoryl-undecaprenol N-acetylglucosamine transferase: murG.
UDP-N-acetyl-3-(1-carboxyvinyl)-D-glucosamine => UDP-N-acetylmuramate. UDP-N-acetylmuramate + NADP+ <=> UDP-N-acetyl-3-(1-carboxyvinyl)-D-glucosamine + NADPH + H+ (R03192, EC 1.3.1.98). Catalysed by UDP-N-acetylmuramate dehydrogenase: murB.
D-Alanine <=> D-Alanyl-D-alanine. ATP + 2 D-Alanine <=> ADP + Orthophosphate + D-Alanyl-D-alanine (R01150, EC 6.3.2.4). Catalysed by D-alanine-D-alanine ligase: ddlA (HXW90_03380), HXW90_05345.
trans,trans-Farnesyl diphosphate => di-trans,poly-cis-Undecaprenyl diphosphate. trans,trans-Farnesyl diphosphate + 8 Isopentenyl diphosphate <=> di-trans,poly-cis-Undecaprenyl diphosphate + 8 Diphosphate (R06447, EC 2.5.1.31). Catalysed by undecaprenyl diphosphate synthase: uppS (HXW90_07080).
di-trans,poly-cis-Undecaprenyl diphosphate => di-trans,poly-cis-Undecaprenyl phosphate. di-trans,poly-cis-Undecaprenyl diphosphate + H2O <=> di-trans,poly-cis-Undecaprenyl phosphate + Orthophosphate (R05627, EC 3.6.1.27). Catalysed by undecaprenyl-diphosphatase: HXW90_13905, HXW90_18460.

Other genes on the map:
mtgA (HXW90_29530): (GenBank) monofunctional biosynthetic peptidoglycan transglycosylase [K03814; EC 2.4.99.28]
HXW90_02020: penicillin-binding protein 1A [K05366; EC 2.4.99.28, 3.4.16.4]
mrcB (HXW90_26650): (GenBank) penicillin-binding protein 1B [K05365; EC 2.4.99.28, 3.4.16.4]
pbpC (HXW90_03080): (GenBank) peptidoglycan glycosyltransferase PbpC [K05367; EC 2.4.99.28]
pbpC (HXW90_31245): (GenBank) penicillin-binding protein 1C [K05367; EC 2.4.99.28]
ftsW (HXW90_05330): (GenBank) putative lipid II flippase FtsW [K03588; EC 2.4.99.28]
rodA (HXW90_27750): (GenBank) rod shape-determining protein RodA [K05837; EC 2.4.99.28]
mrdA (HXW90_10365): (GenBank) penicillin-binding protein 2 [K05515; EC 3.4.16.4]
mrdA (HXW90_27755): (GenBank) penicillin-binding protein 2 [K05515; EC 3.4.16.4]
HXW90_05305: penicillin-binding protein 2 [K03587; EC 3.4.16.4]
HXW90_27735: D-alanyl-D-alanine carboxypeptidase [K07258; EC 3.4.16.4]
dacB (HXW90_05705): (GenBank) D-alanyl-D-alanine carboxypeptidase/D-alanyl-D-alanine-endopeptidase [K07259; EC 3.4.16.4, 3.4.21.-]
dacB (HXW90_23495): (GenBank) D-alanyl-D-alanine carboxypeptidase/D-alanyl-D-alanine-endopeptidase [K07259; EC 3.4.16.4, 3.4.21.-]
